MAGs_co_7478 (ParkinsonLab/ChickenGIT_modeling): dTDP-L-rhamnose biosynthesis
Organism: an organism or community that the file does not name
5 reactions and 1 gene.

reaction | equation | compartment | EC | gene rule | PMID
rxn00704_c0: alpha-D-Glucose 1-phosphate 1,6-phosphomutase | Glucose-1-phosphate ⇌ D-glucose-6-phosphate | cytosol | 5.4.2.2, 2.7.5.1 | MAGs_co_7478_fna15_1874_3337 | -
rxn00778_c0: D-Ribose 1,5-phosphomutase | Ribose 1-phosphate ⇌ ribose-5-phosphate | cytosol | 5.4.2.2, 2.7.5.1 | MAGs_co_7478_fna15_1874_3337 | -
rxn02379_c0: alpha-D-Hexose 1-phosphate 1,6-phosphomutase | alpha-D-Hexose 1-phosphate ⇌ alpha-D-Hexose 6-phosphate | cytosol | 5.4.2.2, 2.7.5.1 | MAGs_co_7478_fna15_1874_3337 | -
rxn12204_c0: alpha-D-glucose 1,6-phosphomutase | Glucose-1-phosphate ⇌ beta-D-Glucose 6-phosphate | cytosol | 5.4.2.2, 2.7.5.1 | MAGs_co_7478_fna15_1874_3337 | -
rxn15115_c0: D-Ribose 1,5-phosphomutase | Ribose 1-phosphate ⇌ alpha-D-Ribose 5-phosphate | cytosol | 5.4.2.2, 2.7.5.1 | MAGs_co_7478_fna15_1874_3337 | -